One subsystem of bin_31_metaspades (gzampieri/coco_paper), a genome-scale metabolic model of an organism or community that the file does not name: 10 reactions and 9 genes.
The model file names no subsystems; reactions are grouped by the subsystem or pathway that their identifiers have in BiGG, VMH, KEGG or MetaCyc, so a group may be only a fragment of its pathway.

1. Menaquinone:FAD oxidoreductase
   FADH2 + Menaquinone 8 -> FAD + Menaquinol 8  (cytosol)
   Genes: bin_31_metaspades__19_11 and bin_31_metaspades__19_12

2. Quinon:iron(III) oxidoreductase
   2 Fe3+ [extracellular space] + Ubiquinol [cytosol] -> 2 Fe2+ [extracellular space] + 2 H+ [extracellular space] + Ubiquinone [cytosol]

3. NADH dehydrogenase
   3 H+ [cytosol] + NADH [cytosol] + Ubiquinone [cytosol] -> NAD+ [cytosol] + 2 H+ [extracellular space] + Ubiquinol [cytosol]
   Genes: bin_31_metaspades__12_10 or bin_31_metaspades__12_11 or bin_31_metaspades__12_9

4. Succinate dehydrogenase cytochrome b
   FADH2 + Ubiquinone -> FAD + Ubiquinol  (cytosol)
   Genes: bin_31_metaspades__13_41 or bin_31_metaspades__148_1

5. Hydrogenase (menaquinone8: 2 protons)
   2 H+ [cytosol] + H2 [cytosol] + Menaquinone 8 [cytosol] -> Menaquinol 8 [cytosol] + 2 H+ [extracellular space]
   Genes: bin_31_metaspades__10_8

6. Ferredoxin NADH linked hydrogenase
   3 H+ + NADH + Ferredoxin (reduced form 4:2) -> 2 H2 + NAD+ + Ferredoxin (oxidized form 4:2)  (cytosol)
   Genes: bin_31_metaspades__12_9 or (bin_31_metaspades__12_10 and bin_31_metaspades__12_11 and bin_31_metaspades__12_9)

7. Ferredoxin NADPH linked hydrogenase
   2 H2 + NADP+ + Ferredoxin (oxidized form 4:2) <-> 3 H+ + NADPH + Ferredoxin (reduced form 4:2)  (cytosol)
   Genes: bin_31_metaspades__12_9 or (bin_31_metaspades__12_10 and bin_31_metaspades__12_11 and bin_31_metaspades__12_9)

8. NAD:FAD oxidoreductase
   FADH2 + 2 NAD+ + Ferredoxin (reduced form 4:2) <-> FAD + 2 NADH + Ferredoxin (oxidized form 4:2)  (cytosol)
   Genes: bin_31_metaspades__19_11 and bin_31_metaspades__19_12

9. Rubredoxin oxidoreductase
   NADH + 2 Rubredoxin oxidized -> H+ + NAD+ + 2 Rubredoxin reduced  (cytosol)
   Genes: bin_31_metaspades__13_4

10. Rubredoxin oxygen reductase
   4 H+ + O2 + 4 Rubredoxin reduced -> 2 H2O + 4 Rubredoxin oxidized  (cytosol)
   Genes: bin_31_metaspades__13_4

Genes: bin_31_metaspades__19_11, bin_31_metaspades__19_12, bin_31_metaspades__10_8, bin_31_metaspades__12_9, bin_31_metaspades__12_10, bin_31_metaspades__12_11, bin_31_metaspades__13_4, bin_31_metaspades__13_41, bin_31_metaspades__148_1

Subsystem: Energy Metabolism